Thiamine metabolism in Faecalibacterium cf ERR1022328
Subsystem of AGORA2 Faecalibacterium cf ERR1022328, a genome-scale metabolic model of Faecalibacterium cf ERR1022328, version 2.01. It holds 9 reactions and 10 genes.

1. 4-amino-5-hydroxymethyl-2-methylpyrimidine synthetase
   5-amino-1-(5-phospho-D-ribosyl)imidazole + H2O => 4-Amino-5-hydroxymethyl-2-methylpyrimidine + glycolaldehyde + 0.5 O2 + phosphate  (cytosol)
   Genes: ERR1022328.contigs.RAST.CDS.972

2. hydroxymethylpyrimidine kinase (ATP), EC 2.7.1.49
   4-Amino-5-hydroxymethyl-2-methylpyrimidine + ATP => 4-Amino-2-methyl-5-phosphomethylpyrimidine + ADP + H+  (cytosol)
   Genes: ERR1022328.contigs.RAST.CDS.2391

3. phosphomethylpyrimidine kinase, EC 2.7.4.7
   4-Amino-2-methyl-5-phosphomethylpyrimidine + ATP => 2-Methyl-4-amino-5-hydroxymethylpyrimidine diphosphate + ADP  (cytosol)
   Genes: ERR1022328.contigs.RAST.CDS.2391

4. thiamine-phosphate diphosphorylase, EC 2.5.1.3
   2-Methyl-4-amino-5-hydroxymethylpyrimidine diphosphate + 4-Methyl-5-(2-phosphoethyl)-thiazole + H+ => Diphosphate + Thiamin monophosphate  (cytosol)
   Genes: ERR1022328.contigs.RAST.CDS.971

5. 4-amino-2-methyl-5-phosphomethylpyrimidine synthetase
   5-amino-1-(5-phospho-D-ribosyl)imidazole + H2O + NAD+ => 4-Amino-2-methyl-5-phosphomethylpyrimidine + 2 Formate + 3 H+ + NADH  (cytosol)

6. thiazole phosphate synthesis
   ATP + L-cysteine + 1-deoxy-D-xylulose 5-phosphate + L-tyrosine => 4-Hydroxy-benzyl alcohol + 4-Methyl-5-(2-phosphoethyl)-thiazole + L-alanine + AMP + CO2 + H2O + H+ + Diphosphate  (cytosol)
   Genes: (ERR1022328.contigs.RAST.CDS.2359 or ERR1022328.contigs.RAST.CDS.1468 or ERR1022328.contigs.RAST.CDS.2114 or ERR1022328.contigs.RAST.CDS.2597) and unknown genes

7. Thiamin Pyrophosphokinase (Ec 2.7.6.2)
   ATP + Thiamin => AMP + H+ + Thiamine diphosphate  (cytosol)
   Genes: ERR1022328.contigs.RAST.CDS.2598

8. thiaminase, EC 3.5.99.2
   H2O + Thiamin => 4-Amino-5-hydroxymethyl-2-methylpyrimidine + 4-Methyl-5-(2-hydroxyethyl)-thiazole + H+  (cytosol)
   Genes: ERR1022328.contigs.RAST.CDS.2392

9. hydroxyethylthiazole kinase, EC 2.7.1.50
   4-Methyl-5-(2-hydroxyethyl)-thiazole + ATP => 4-Methyl-5-(2-phosphoethyl)-thiazole + ADP + H+  (cytosol)
   Genes: ERR1022328.contigs.RAST.CDS.970

Genes: ERR1022328.contigs.RAST.CDS.972, ERR1022328.contigs.RAST.CDS.970, ERR1022328.contigs.RAST.CDS.2391, ERR1022328.contigs.RAST.CDS.2359, ERR1022328.contigs.RAST.CDS.1468, ERR1022328.contigs.RAST.CDS.2114, ERR1022328.contigs.RAST.CDS.2597, ERR1022328.contigs.RAST.CDS.2598, ERR1022328.contigs.RAST.CDS.2392, ERR1022328.contigs.RAST.CDS.971